Leptolyngbya_sp.O-77 (paromita98/RECONSTRUCTION-OF-GENOME-SCALE-METABOLIC-MODEL): glucose and glucose-1-phosphate degradation
Organism: an organism or community that the file does not name
8 reactions and 2 genes.

1. ATP:D-glucose 6-phosphotransferase, EC 2.7.1.1, 2.7.1.2
   D-Glucose + ATP → H+ + ADP + D-glucose-6-phosphate  (cytosol)
   Genes: NZ_AP017367_1_584197_585234

2. alpha-D-Glucose 1-phosphate 1,6-phosphomutase, EC 5.4.2.2, 2.7.5.1
   Glucose-1-phosphate ⇌ D-glucose-6-phosphate  (cytosol)
   Genes: NZ_AP017367_1_5402901_5401276

3. D-Ribose 1,5-phosphomutase, EC 5.4.2.2, 2.7.5.1
   Ribose 1-phosphate ⇌ ribose-5-phosphate  (cytosol)
   Genes: NZ_AP017367_1_5402901_5401276

4. ATP:beta-D-glucose 6-phosphotransferase, EC 2.7.1.1, 2.7.1.2
   beta-D-Glucose + ATP → H+ + ADP + beta-D-Glucose 6-phosphate  (cytosol)
   Genes: NZ_AP017367_1_584197_585234

5. alpha-D-glucose 1,6-phosphomutase, EC 5.4.2.2, 2.7.5.1
   Glucose-1-phosphate ⇌ beta-D-Glucose 6-phosphate  (cytosol)
   Genes: NZ_AP017367_1_5402901_5401276

6. alpha-D-Hexose 1-phosphate 1,6-phosphomutase, EC 5.4.2.2, 2.7.5.1
   alpha-D-Hexose 1-phosphate ⇌ alpha-D-Hexose 6-phosphate  (cytosol)
   Genes: NZ_AP017367_1_5402901_5401276

7. D-Ribose 1,5-phosphomutase, EC 5.4.2.2, 2.7.5.1
   Ribose 1-phosphate ⇌ alpha-D-Ribose 5-phosphate  (cytosol)
   Genes: NZ_AP017367_1_5402901_5401276

8. ATP:alpha-D-glucose 6-phosphotransferase, EC 2.7.1.1, 2.7.1.2
   ATP + ALPHA-D-GLUCOSE → H+ + ADP + 6-O-phosphonato-alpha-D-glucopyranose  (cytosol)
   Genes: NZ_AP017367_1_584197_585234

Genes: NZ_AP017367_1_584197_585234, NZ_AP017367_1_5402901_5401276